Biosynthesis of secondary metabolites - Streptomyces sp. NL15-2K (part 1 of 4)
KEGG pathway kbu01110
Organism: Streptomyces sp. NL15-2K (Prokaryotes > Bacteria > Actinomycetota > Streptomyces)
Derived from the reference map by orthology, which does not show that the pathway is active here.
Class: Pathway map

## Valine/isoleucine biosynthesis, pyruvate => valine / 2-oxobutanoate => isoleucine (module M00019, complete in this genome)
Step 1: Pyruvate <=> (S)-2-Acetolactate. (S)-2-Acetolactate + CO2 <=> 2 Pyruvate (R00226, EC 2.2.1.6). Catalysed by acetolactate synthase I/II/III large subunit: Q4V64_18350, Q4V64_37250; acetolactate synthase I/III small subunit: ilvN (Q4V64_37255).
Step 2: (S)-2-Acetolactate <=> 3-Hydroxy-3-methyl-2-oxobutanoic acid (R05071, EC 1.1.1.86). Catalysed by ketol-acid reductoisomerase: ilvC (Q4V64_37260).
Step 3: 3-Hydroxy-3-methyl-2-oxobutanoic acid <=> (R)-2,3-Dihydroxy-3-methylbutanoate. (R)-2,3-Dihydroxy-3-methylbutanoate + NADP+ <=> 3-Hydroxy-3-methyl-2-oxobutanoic acid + NADPH + H+ (R04440, EC 1.1.1.86). Catalysed by ketol-acid reductoisomerase: ilvC.
Alternative to steps 2-3: (S)-2-Acetolactate => (R)-2,3-Dihydroxy-3-methylbutanoate. (R)-2,3-Dihydroxy-3-methylbutanoate + NADP+ <=> (S)-2-Acetolactate + NADPH + H+ (R04439, EC 1.1.1.86). Catalysed by ketol-acid reductoisomerase: ilvC.
Step 4: (R)-2,3-Dihydroxy-3-methylbutanoate <=> 3-Methyl-2-oxobutanoic acid. (R)-2,3-Dihydroxy-3-methylbutanoate <=> 3-Methyl-2-oxobutanoic acid + H2O (R04441, EC 4.2.1.9). Catalysed by dihydroxy-acid dehydratase: ilvD (Q4V64_29920).
Step 5: 3-Methyl-2-oxobutanoic acid <=> L-Valine. L-Valine + 2-Oxoglutarate <=> 3-Methyl-2-oxobutanoic acid + L-Glutamate (R01214, EC 2.6.1.42). Catalysed by branched-chain amino acid aminotransferase: Q4V64_09465, Q4V64_37355.
Step 6: New starting compound: 2-Oxobutanoate <=> (S)-2-Aceto-2-hydroxybutanoate. Pyruvate + 2-Oxobutanoate <=> (S)-2-Aceto-2-hydroxybutanoate + CO2 (R08648, EC 2.2.1.6). Catalysed by acetolactate synthase I/II/III large subunit: Q4V64_18350, Q4V64_37250; acetolactate synthase I/III small subunit: ilvN.
Step 7: (S)-2-Aceto-2-hydroxybutanoate <=> (R)-3-Hydroxy-3-methyl-2-oxopentanoate (R05069, EC 1.1.1.86). Catalysed by ketol-acid reductoisomerase: ilvC.
Step 8: (R)-3-Hydroxy-3-methyl-2-oxopentanoate <=> (R)-2,3-Dihydroxy-3-methylpentanoate. (R)-2,3-Dihydroxy-3-methylpentanoate + NADP+ <=> (R)-3-Hydroxy-3-methyl-2-oxopentanoate + NADPH + H+ (R05068, EC 1.1.1.86). Catalysed by ketol-acid reductoisomerase: ilvC.
Step 9: (R)-2,3-Dihydroxy-3-methylpentanoate <=> (S)-3-Methyl-2-oxopentanoic acid. (R)-2,3-Dihydroxy-3-methylpentanoate <=> (S)-3-Methyl-2-oxopentanoic acid + H2O (R05070, EC 4.2.1.9). Catalysed by dihydroxy-acid dehydratase: ilvD.
Step 10: (S)-3-Methyl-2-oxopentanoic acid <=> L-Isoleucine. L-Isoleucine + 2-Oxoglutarate <=> (S)-3-Methyl-2-oxopentanoic acid + L-Glutamate (R02199, EC 2.6.1.42). Catalysed by branched-chain amino acid aminotransferase: Q4V64_09465, Q4V64_37355.

## Histidine biosynthesis, PRPP => histidine (module M00026, complete in this genome)
Step 1: 5-Phospho-alpha-D-ribose 1-diphosphate <=> 1-(5-Phospho-D-ribosyl)-ATP. 1-(5-Phospho-D-ribosyl)-ATP + Diphosphate <=> ATP + 5-Phospho-alpha-D-ribose 1-diphosphate (R01071, EC 2.4.2.17). Catalysed by ATP phosphoribosyltransferase: hisG (Q4V64_08905).
Step 2: 1-(5-Phospho-D-ribosyl)-ATP <=> Phosphoribosyl-AMP. 1-(5-Phospho-D-ribosyl)-ATP + H2O <=> Phosphoribosyl-AMP + Diphosphate (R04035, EC 3.6.1.31). Catalysed by phosphoribosyl-ATP pyrophosphohydrolase: Q4V64_08910.
Step 3: Phosphoribosyl-AMP <=> 5-(5-Phospho-D-ribosylaminoformimino)-1-(5-phosphoribosyl)-imidazole-4-carboxamide. Phosphoribosyl-AMP + H2O <=> 5-(5-Phospho-D-ribosylaminoformimino)-1-(5-phosphoribosyl)-imidazole-4-carboxamide (R04037, EC 3.5.4.19). Catalysed by phosphoribosyl-AMP cyclohydrolase: hisI (Q4V64_12850).
Step 4: 5-(5-Phospho-D-ribosylaminoformimino)-1-(5-phosphoribosyl)-imidazole-4-carboxamide <=> N-(5'-Phospho-D-1'-ribulosylformimino)-5-amino-1-(5''-phospho-D-ribosyl)-4-imidazolecarboxamide (R04640, EC 5.3.1.16). Catalysed by phosphoribosyl isomerase A: priA (Q4V64_12880).
Step 5: N-(5'-Phospho-D-1'-ribulosylformimino)-5-amino-1-(5''-phospho-D-ribosyl)-4-imidazolecarboxamide <=> D-erythro-1-(Imidazol-4-yl)glycerol 3-phosphate. N-(5'-Phospho-D-1'-ribulosylformimino)-5-amino-1-(5''-phospho-D-ribosyl)-4-imidazolecarboxamide + L-Glutamine <=> D-erythro-1-(Imidazol-4-yl)glycerol 3-phosphate + 1-(5'-Phosphoribosyl)-5-amino-4-imidazolecarboxamide + L-Glutamate (R04558, EC 4.3.2.10). Catalysed by imidazole glycerol-phosphate synthase subunit HisF: hisF (Q4V64_12870); imidazole glycerol-phosphate synthase subunit HisH: hisH (Q4V64_12885).
Step 6: D-erythro-1-(Imidazol-4-yl)glycerol 3-phosphate <=> 3-(Imidazol-4-yl)-2-oxopropyl phosphate. D-erythro-1-(Imidazol-4-yl)glycerol 3-phosphate <=> 3-(Imidazol-4-yl)-2-oxopropyl phosphate + H2O (R03457, EC 4.2.1.19). Catalysed by imidazoleglycerol-phosphate dehydratase: hisB (Q4V64_12895).
Step 7: 3-(Imidazol-4-yl)-2-oxopropyl phosphate <=> L-Histidinol phosphate. L-Histidinol phosphate + 2-Oxoglutarate <=> 3-(Imidazol-4-yl)-2-oxopropyl phosphate + L-Glutamate (R03243, EC 2.6.1.9). Catalysed by histidinol-phosphate aminotransferase: cobC (Q4V64_11495), Q4V64_12900, hisC (Q4V64_25610).
Step 8: L-Histidinol phosphate <=> L-Histidinol. L-Histidinol phosphate + H2O <=> L-Histidinol + Orthophosphate (R03013, EC 3.1.3.15). Catalysed by histidinol-phosphatase: hisN (Q4V64_34855).
Step 9: L-Histidinol <=> L-Histidinal. L-Histidinol + NAD+ <=> L-Histidinal + NADH + H+ (R03012, EC 1.1.1.23). Catalysed by histidinol dehydrogenase: hisD (Q4V64_12905).
Step 10: L-Histidinal <=> L-Histidine. L-Histidinal + H2O + NAD+ <=> L-Histidine + NADH + H+ (R01163, EC 1.1.1.23). Catalysed by histidinol dehydrogenase: hisD.

## C5 isoprenoid biosynthesis, non-mevalonate pathway (module M00096, complete in this genome)
Step 1: D-Glyceraldehyde 3-phosphate + Pyruvate <=> 1-Deoxy-D-xylulose 5-phosphate. Pyruvate + D-Glyceraldehyde 3-phosphate <=> 1-Deoxy-D-xylulose 5-phosphate + CO2 (R05636, EC 2.2.1.7). Catalysed by 1-deoxy-D-xylulose-5-phosphate synthase: dxs (Q4V64_39780), dxs (Q4V64_47140).
Step 2: 1-Deoxy-D-xylulose 5-phosphate <=> 2-C-Methyl-D-erythritol 4-phosphate. 2-C-Methyl-D-erythritol 4-phosphate + NADP+ <=> 1-Deoxy-D-xylulose 5-phosphate + NADPH + H+ (R05688, EC 1.1.1.267). Catalysed by 1-deoxy-D-xylulose-5-phosphate reductoisomerase: dxr (Q4V64_38175).
Step 3: 2-C-Methyl-D-erythritol 4-phosphate <=> 4-(Cytidine 5'-diphospho)-2-C-methyl-D-erythritol. 2-C-Methyl-D-erythritol 4-phosphate + CTP <=> 4-(Cytidine 5'-diphospho)-2-C-methyl-D-erythritol + Diphosphate (R05633, EC 2.7.7.60). Catalysed by 2-C-methyl-D-erythritol 4-phosphate cytidylyltransferase: ispD (Q4V64_23675).
Step 4: 4-(Cytidine 5'-diphospho)-2-C-methyl-D-erythritol <=> 2-Phospho-4-(cytidine 5'-diphospho)-2-C-methyl-D-erythritol. 4-(Cytidine 5'-diphospho)-2-C-methyl-D-erythritol + ATP <=> 2-Phospho-4-(cytidine 5'-diphospho)-2-C-methyl-D-erythritol + ADP (R05634, EC 2.7.1.148). Catalysed by 4-diphosphocytidyl-2-C-methyl-D-erythritol kinase: Q4V64_21180.
Step 5: 2-Phospho-4-(cytidine 5'-diphospho)-2-C-methyl-D-erythritol <=> 2-C-Methyl-D-erythritol 2,4-cyclodiphosphate. 2-Phospho-4-(cytidine 5'-diphospho)-2-C-methyl-D-erythritol <=> 2-C-Methyl-D-erythritol 2,4-cyclodiphosphate + CMP (R05637, EC 4.6.1.12). Catalysed by 2-C-methyl-D-erythritol 2,4-cyclodiphosphate synthase: ispF (Q4V64_23670).
Step 6: 2-C-Methyl-D-erythritol 2,4-cyclodiphosphate <=> 1-Hydroxy-2-methyl-2-butenyl 4-diphosphate. 2-C-Methyl-D-erythritol 2,4-cyclodiphosphate + 2 Reduced ferredoxin <=> 1-Hydroxy-2-methyl-2-butenyl 4-diphosphate + H2O + 2 Oxidized ferredoxin (R08689, EC 1.17.7.1). Catalysed by (E)-4-hydroxy-3-methylbut-2-enyl-diphosphate synthase: ispG (Q4V64_38185), ispG (Q4V64_47135). Alternatively: 1-Hydroxy-2-methyl-2-butenyl 4-diphosphate + H2O + Oxidized flavodoxin <=> 2-C-Methyl-D-erythritol 2,4-cyclodiphosphate + Reduced flavodoxin (R10859, EC 1.17.7.3). Catalysed by (E)-4-hydroxy-3-methylbut-2-enyl-diphosphate synthase: ispG.
Step 7: 1-Hydroxy-2-methyl-2-butenyl 4-diphosphate <=> Isopentenyl diphosphate. 1-Hydroxy-2-methyl-2-butenyl 4-diphosphate + 2 Reduced ferredoxin + 2 H+ <=> Isopentenyl diphosphate + 2 Oxidized ferredoxin + H2O (R05884, EC 1.17.7.4). Catalysed by 4-hydroxy-3-methylbut-2-en-1-yl diphosphate reductase: Q4V64_33715.
Step 8: Isopentenyl diphosphate <=> Dimethylallyl diphosphate (R01123, EC 5.3.3.2). Catalysed by isopentenyl-diphosphate Delta-isomerase: fni (Q4V64_43030), idi (Q4V64_47050).

## Type II polyketide backbone biosynthesis, acyl-CoA + malonyl-CoA => polyketide (module M00778, complete in this genome)
Step 1: Malonyl-CoA <=> 3,5,7,9,11,13,15-Heptaoxo-hexadecanoyl-[acp]. 8 Malonyl-CoA + Acyl-carrier protein <=> 3,5,7,9,11,13,15-Heptaoxo-hexadecanoyl-[acp] + 8 CO2 + 8 CoA (R09258, EC 2.3.1.-). Catalysed by minimal PKS ketosynthase (KS/KS alpha): Q4V64_27180; minimal PKS chain-length factor (CLF/KS beta): Q4V64_27185; minimal PKS acyl carrier protein: Q4V64_27205.
Step 2: 3,5,7,9,11,13,15-Heptaoxo-hexadecanoyl-[acp] <=> 7,9,12-Octaketide intermediate 1 (R09259). Catalysed by minimal PKS ketosynthase (KS/KS alpha): Q4V64_27180; minimal PKS chain-length factor (CLF/KS beta): Q4V64_27185; minimal PKS acyl carrier protein: Q4V64_27205.
Step 3: 7,9,12-Octaketide intermediate 1 <=> 7,9,12-Octaketide intermediate 2. 7,9,12-Octaketide intermediate 1 + NADPH + H+ <=> 7,9,12-Octaketide intermediate 2 + NADP+ (R09262, EC 1.1.1.-). Catalysed by ketoreductase: fabG (Q4V64_27190).
Step 4: 7,9,12-Octaketide intermediate 2 <=> 7,9,12-Octaketide intermediate 3. 7,9,12-Octaketide intermediate 2 <=> 7,9,12-Octaketide intermediate 3 + 2 H2O (R09265, EC 4.2.1.-). Catalysed by aromatase: Q4V64_27195.
Step 5: 7,9,12-Octaketide intermediate 3 <=> Octaketide bicyclic intermediate. 7,9,12-Octaketide intermediate 3 <=> Octaketide bicyclic intermediate + H2O (R09305, EC 4.-.-.-). Catalysed by cyclase: Q4V64_27135.
Step 6: From the substrate of step 1: Malonamoyl-[acyl-carrier protein] + Malonyl-CoA <=> 18-Carbamoyl-3,5,7,9,11,13,15,17-octaoxooctadecanoyl-[acp]. Malonamoyl-[acyl-carrier protein] + 8 Malonyl-CoA <=> 18-Carbamoyl-3,5,7,9,11,13,15,17-octaoxooctadecanoyl-[acp] + 8 CO2 + 8 CoA (R11516, EC 2.3.1.260). Catalysed by minimal PKS ketosynthase (KS/KS alpha): Q4V64_27180; minimal PKS chain-length factor (CLF/KS beta): Q4V64_27185; minimal PKS acyl carrier protein: Q4V64_27205.
Step 7: 18-Carbamoyl-3,5,7,9,11,13,15,17-octaoxooctadecanoyl-[acp] <=> C-9 Reduced nonaketamide. 18-Carbamoyl-3,5,7,9,11,13,15,17-octaoxooctadecanoyl-[acp] + NADPH + H+ <=> C-9 Reduced nonaketamide + NADP+ (R06642, EC 1.1.1.-). Catalysed by ketoreductase: fabG.
Step 8: C-9 Reduced nonaketamide <=> Nonaketamide monocyclic intermediate. Reaction R09187. No gene is listed for this step.
Step 9: Nonaketamide monocyclic intermediate <=> Nonaketamide tricyclic intermediate. Reaction R09188. No gene is listed for this step.
Step 10: From the substrate of step 6: Malonyl-CoA <=> 3,5,7,9,11,13,15,17,19-Nonaoxo-eicosanoyl-[acp]. 10 Malonyl-CoA + Acyl-carrier protein <=> 3,5,7,9,11,13,15,17,19-Nonaoxo-eicosanoyl-[acp] + 10 CO2 + 10 CoA (R06643, EC 2.3.1.235, 2.3.1.-). Catalysed by minimal PKS ketosynthase (KS/KS alpha): Q4V64_27180; minimal PKS chain-length factor (CLF/KS beta): Q4V64_27185; minimal PKS acyl carrier protein: Q4V64_27205.
Step 11: 3,5,7,9,11,13,15,17,19-Nonaoxo-eicosanoyl-[acp] => 7,9,12-Decaketide intermediate 1. Reaction R09260. No gene is listed for this step.
Step 12: 7,9,12-Decaketide intermediate 1 <=> 7,9,12-Decaketide intermediate 2. 7,9,12-Decaketide intermediate 1 + NADPH + H+ <=> 7,9,12-Decaketide intermediate 2 + NADP+ (R09263, EC 1.1.1.-). Catalysed by ketoreductase: fabG.
Step 13: 7,9,12-Decaketide intermediate 2 <=> 7,9,12-Decaketide intermediate 3. Reaction R09266. No gene is listed for this step.
Step 14: 7,9,12-Decaketide intermediate 3 <=> Deoxynogalonate. Reaction R09325. No gene is listed for this step.
Step 15: From the product of step 10: 3,5,7,9,11,13,15,17,19-Nonaoxo-eicosanoyl-[acp] <=> 7,12-Decaketide intermediate 1. Reaction R09268. No gene is listed for this step.
Step 16: 7,12-Decaketide intermediate 1 <=> Decaketide tricyclic intermediate. Reaction R09350. No gene is listed for this step.
Step 17: From the product of step 10: 3,5,7,9,11,13,15,17,19-Nonaoxo-eicosanoyl-[acp] <=> 9,14-Decaketide intermediate 1. Reaction R09269. No gene is listed for this step.

## Siroheme biosynthesis, glutamyl-tRNA => siroheme (module M00846, complete in this genome)
Step 1: L-Glutamyl-tRNA(Glu) <=> (S)-4-Amino-5-oxopentanoate. L-Glutamyl-tRNA(Glu) + NADPH + H+ <=> (S)-4-Amino-5-oxopentanoate + tRNA(Glu) + NADP+ (R04109, EC 1.2.1.70). Catalysed by glutamyl-tRNA reductase: Q4V64_30055.
Step 2: (S)-4-Amino-5-oxopentanoate <=> 5-Aminolevulinate. 5-Aminolevulinate <=> (S)-4-Amino-5-oxopentanoate (R02272, EC 5.4.3.8). Catalysed by glutamate-1-semialdehyde 2,1-aminomutase: Q4V64_05930, hemL (Q4V64_30290).
Step 3: 5-Aminolevulinate <=> Porphobilinogen. 2 5-Aminolevulinate <=> Porphobilinogen + 2 H2O (R00036, EC 4.2.1.24). Catalysed by porphobilinogen synthase: Q4V64_24660, Q4V64_28075, hemB (Q4V64_30075).
Step 4: Porphobilinogen <=> Hydroxymethylbilane. 4 Porphobilinogen + H2O <=> Hydroxymethylbilane + 4 Ammonia (R00084, EC 2.5.1.61). Catalysed by hydroxymethylbilane synthase: hemC (Q4V64_24655), hemC (Q4V64_28070), hemC (Q4V64_30060), hemC (Q4V64_32290), hemC (Q4V64_52305).
Step 5: Hydroxymethylbilane <=> Uroporphyrinogen III. Hydroxymethylbilane <=> Uroporphyrinogen III + H2O (R03165, EC 4.2.1.75). Catalysed by uroporphyrinogen-III synthase: Q4V64_19690; uroporphyrinogen III methyltransferase / synthase: Q4V64_30065.
Step 6: Uroporphyrinogen III <=> Precorrin 2. 2 S-Adenosyl-L-methionine + Uroporphyrinogen III <=> 2 S-Adenosyl-L-homocysteine + Precorrin 2 (R03194, EC 2.1.1.107). Catalysed by uroporphyrin-III C-methyltransferase / precorrin-2 dehydrogenase / sirohydrochlorin ferrochelatase: cobA (Q4V64_09530); uroporphyrinogen III methyltransferase / synthase: Q4V64_30065.
Step 7: Precorrin 2 <=> Sirohydrochlorin. Precorrin 2 + NAD+ <=> Sirohydrochlorin + NADH + H+ (R03947, EC 1.3.1.76). Catalysed by uroporphyrin-III C-methyltransferase / precorrin-2 dehydrogenase / sirohydrochlorin ferrochelatase: cobA.
Step 8: Sirohydrochlorin <=> Siroheme. Siroheme + 2 H+ <=> Fe2+ + Sirohydrochlorin (R02864, EC 4.99.1.4). Catalysed by uroporphyrin-III C-methyltransferase / precorrin-2 dehydrogenase / sirohydrochlorin ferrochelatase: cobA.

## Pyocyanine biosynthesis, chorismate => pyocyanine (module M00835, complete in this genome)
Step 1: Chorismate <=> 2-Amino-2-deoxyisochorismate. 2-Amino-2-deoxyisochorismate + L-Glutamate <=> Chorismate + L-Glutamine (R08956, EC 2.6.1.86). Catalysed by 2-amino-4-deoxychorismate synthase: Q4V64_13225, Q4V64_42960.
Step 2: 2-Amino-2-deoxyisochorismate <=> (5S,6S)-6-Amino-5-hydroxycyclohexa-1,3-diene-1-carboxylate. 2-Amino-2-deoxyisochorismate + H2O <=> (5S,6S)-6-Amino-5-hydroxycyclohexa-1,3-diene-1-carboxylate + Pyruvate (R11463, EC 3.3.2.15). Catalysed by trans-2,3-dihydro-3-hydroxyanthranilic acid synthase: Q4V64_42955.
Step 3: (5S,6S)-6-Amino-5-hydroxycyclohexa-1,3-diene-1-carboxylate <=> (1R,6S)-6-Amino-5-oxocyclohex-2-ene-1-carboxylate (R09707, EC 5.3.3.17). Catalysed by trans-2,3-dihydro-3-hydroxyanthranilate isomerase: Q4V64_42965.
Step 4: (1R,6S)-6-Amino-5-oxocyclohex-2-ene-1-carboxylate <=> (1R,5aS,6R)-4a-Hydroxy-1,4,4a,5,5a,6,9,10a-octahydrophenazine-1,6-dicarboxylate. 2 (1R,6S)-6-Amino-5-oxocyclohex-2-ene-1-carboxylate <=> (1R,5aS,6R)-4a-Hydroxy-1,4,4a,5,5a,6,9,10a-octahydrophenazine-1,6-dicarboxylate + H2O (R11568). Catalysed by phenazine biosynthesis protein: Q4V64_42945, Q4V64_42975.
Step 5: (1R,5aS,6R)-4a-Hydroxy-1,4,4a,5,5a,6,9,10a-octahydrophenazine-1,6-dicarboxylate <=> (1R,6R)-1,4,5,5a,6,9-Hexahydrophenazine-1,6-dicarboxylate. (1R,5aS,6R)-4a-Hydroxy-1,4,4a,5,5a,6,9,10a-octahydrophenazine-1,6-dicarboxylate <=> (1R,6R)-1,4,5,5a,6,9-Hexahydrophenazine-1,6-dicarboxylate + H2O (R11569). Catalysed by phenazine biosynthesis protein: Q4V64_42945, Q4V64_42975.
Step 6: (1R,6R)-1,4,5,5a,6,9-Hexahydrophenazine-1,6-dicarboxylate => (1R,10aS)-1,4,10,10a-Tetrahydrophenazine-1-carboxylate. (1R,6R)-1,4,5,5a,6,9-Hexahydrophenazine-1,6-dicarboxylate + Oxygen <=> (1R,10aS)-1,4,10,10a-Tetrahydrophenazine-1-carboxylate + Hydrogen peroxide + CO2 (R11570). Non-enzymatic.
Step 7: (1R,10aS)-1,4,10,10a-Tetrahydrophenazine-1-carboxylate <=> (10aS)-10,10a-Dihydrophenazine-1-carboxylate. (1R,10aS)-1,4,10,10a-Tetrahydrophenazine-1-carboxylate + Oxygen <=> (10aS)-10,10a-Dihydrophenazine-1-carboxylate + Hydrogen peroxide (R11491, EC 1.10.3.16). Catalysed by dihydrophenazinedicarboxylate synthase: phzG (Q4V64_42970).
Step 8: (10aS)-10,10a-Dihydrophenazine-1-carboxylate <=> 5,10-Dihydrophenazine-1-carboxylate (R11576). Non-enzymatic.
Step 9: 5,10-Dihydrophenazine-1-carboxylate => Phenazine-1-carboxylate. 5,10-Dihydrophenazine-1-carboxylate + Oxygen <=> Phenazine-1-carboxylate + Hydrogen peroxide (R11577). Non-enzymatic.
Step 10: Phenazine-1-carboxylate <=> 5-Methylphenazine-1-carboxylate. S-Adenosyl-L-methionine + Phenazine-1-carboxylate + H+ <=> S-Adenosyl-L-homocysteine + 5-Methylphenazine-1-carboxylate (R11533, EC 2.1.1.327). Catalysed by phenazine-1-carboxylate N-methyltransferase: Q4V64_42980.
Step 11: 5-Methylphenazine-1-carboxylate <=> Pyocyanine. 5-Methylphenazine-1-carboxylate + NADH + Oxygen <=> Pyocyanine + NAD+ + CO2 + H2O (R11346, EC 1.14.13.218). Catalysed by 5-methylphenazine-1-carboxylate 1-monooxygenase: Q4V64_08325.

## C5 isoprenoid biosynthesis, mevalonate pathway (module M00095, complete in this genome)
Step 1: Acetyl-CoA <=> Acetoacetyl-CoA. 2 Acetyl-CoA <=> CoA + Acetoacetyl-CoA (R00238, EC 2.3.1.16, 2.3.1.9). Catalysed by acetyl-CoA C-acetyltransferase: Q4V64_12700, Q4V64_14815, Q4V64_20590, Q4V64_33755, Q4V64_36150, Q4V64_46945, Q4V64_49180, Q4V64_50560, Q4V64_51305, Q4V64_51685; acetyl-CoA acyltransferase: Q4V64_12700, Q4V64_14815, Q4V64_07680, Q4V64_39830, Q4V64_51505.
Step 2: Acetoacetyl-CoA + Acetyl-CoA <=> (S)-3-Hydroxy-3-methylglutaryl-CoA. (S)-3-Hydroxy-3-methylglutaryl-CoA + CoA <=> Acetyl-CoA + H2O + Acetoacetyl-CoA (R01978, EC 2.3.3.10). Catalysed by hydroxymethylglutaryl-CoA synthase: Q4V64_43020.
Step 3: (S)-3-Hydroxy-3-methylglutaryl-CoA <=> (R)-Mevalonate. (R)-Mevalonate + CoA + 2 NADP+ <=> (S)-3-Hydroxy-3-methylglutaryl-CoA + 2 NADPH + 2 H+ (R02082, EC 1.1.1.34). Catalysed by hydroxymethylglutaryl-CoA reductase (NADPH): Q4V64_43025.
Step 4: (R)-Mevalonate <=> (R)-5-Phosphomevalonate. ATP + (R)-Mevalonate <=> ADP + (R)-5-Phosphomevalonate (R02245, EC 2.7.1.36). Catalysed by mevalonate kinase: mvk (Q4V64_43045).
Step 5: (R)-5-Phosphomevalonate <=> (R)-5-Diphosphomevalonate. ATP + (R)-5-Phosphomevalonate <=> ADP + (R)-5-Diphosphomevalonate (R03245, EC 2.7.4.2). Catalysed by phosphomevalonate kinase: Q4V64_43035.
Step 6: (R)-5-Diphosphomevalonate <=> Isopentenyl diphosphate. ATP + (R)-5-Diphosphomevalonate <=> ADP + Orthophosphate + Isopentenyl diphosphate + CO2 (R01121, EC 4.1.1.33). Catalysed by diphosphomevalonate decarboxylase: mvaD (Q4V64_43040).
Step 7: Isopentenyl diphosphate <=> Dimethylallyl diphosphate. Reaction R01123 (fni, idi), as in step 8 of module M00096.

## Threonine biosynthesis, aspartate => homoserine => threonine (module M00018, complete in this genome)
Step 1: L-Aspartate <=> 4-Phospho-L-aspartate. ATP + L-Aspartate <=> ADP + 4-Phospho-L-aspartate (R00480, EC 2.7.2.4). Catalysed by aspartate kinase: Q4V64_28705.
Step 2: 4-Phospho-L-aspartate <=> L-Aspartate 4-semialdehyde. L-Aspartate 4-semialdehyde + Orthophosphate + NADP+ <=> 4-Phospho-L-aspartate + NADPH + H+ (R02291, EC 1.2.1.11). Catalysed by aspartate-semialdehyde dehydrogenase: Q4V64_17195, Q4V64_28710.
Step 3: L-Aspartate 4-semialdehyde <=> L-Homoserine. L-Homoserine + NAD+ <=> L-Aspartate 4-semialdehyde + NADH + H+ (R01773, EC 1.1.1.3). Catalysed by homoserine dehydrogenase: Q4V64_35885, Q4V64_35910. Alternatively: L-Homoserine + NADP+ <=> L-Aspartate 4-semialdehyde + NADPH + H+ (R01775, EC 1.1.1.3). Catalysed by homoserine dehydrogenase: Q4V64_35885, Q4V64_35910.
Step 4: L-Homoserine <=> O-Phospho-L-homoserine. ATP + L-Homoserine <=> ADP + O-Phospho-L-homoserine (R01771, EC 2.7.1.39). Catalysed by homoserine kinase: thrB (Q4V64_35920).
Step 5: O-Phospho-L-homoserine <=> L-Threonine. O-Phospho-L-homoserine + H2O <=> L-Threonine + Orthophosphate (R01466, EC 4.2.3.1). Catalysed by threonine synthase: thrC (Q4V64_23455), thrC (Q4V64_35915).

## Ornithine-ammonia cycle (module M00978, complete in this genome)
Step 1: Ammonia <=> L-Glutamine. ATP + L-Glutamate + Ammonia <=> ADP + Orthophosphate + L-Glutamine (R00253, EC 6.3.1.2). Catalysed by glutamine synthetase: Q4V64_09875, glnA (Q4V64_13635), glnII (Q4V64_13700), glnA (Q4V64_13960), glnT (Q4V64_51045).
Step 2: L-Glutamine <=> Carbamoyl phosphate. 2 ATP + L-Glutamine + HCO3- + H2O <=> 2 ADP + Orthophosphate + L-Glutamate + Carbamoyl phosphate (R00575, EC 6.3.5.5). Catalysed by carbamoyl-phosphate synthase large subunit: carB (Q4V64_09090); carbamoyl-phosphate synthase small subunit: carA (Q4V64_09095).
Step 3: Carbamoyl phosphate <=> L-Citrulline. Carbamoyl phosphate + L-Ornithine <=> Orthophosphate + L-Citrulline (R01398, EC 2.1.3.3). Catalysed by ornithine carbamoyltransferase: Q4V64_21645, argF (Q4V64_39530).
Step 4: L-Citrulline <=> N-(L-Arginino)succinate. ATP + L-Citrulline + L-Aspartate <=> AMP + Diphosphate + N-(L-Arginino)succinate (R01954, EC 6.3.4.5). Catalysed by argininosuccinate synthase: Q4V64_09625, argG (Q4V64_19165), Q4V64_21640.
Step 5: N-(L-Arginino)succinate <=> L-Arginine. N-(L-Arginino)succinate <=> Fumarate + L-Arginine (R01086, EC 4.3.2.1). Catalysed by argininosuccinate lyase: argH (Q4V64_09620), argH (Q4V64_21650), argH (Q4V64_21670).
Step 6: L-Arginine <=> CO2 + Ammonia. L-Arginine + 2 H2O <=> L-Ornithine + CO2 + 2 Ammonia (R13308, EC 3.5.3.27). Catalysed by arginine dihydrolase: ddaH (Q4V64_06770).

## Pantothenate biosynthesis, valine/L-aspartate => pantothenate (module M00119, complete in this genome)
Step 1: L-Valine <=> 3-Methyl-2-oxobutanoic acid. Reaction R01214 (Q4V64_09465, Q4V64_37355), as in step 5 of module M00019.
Step 2: 3-Methyl-2-oxobutanoic acid <=> 2-Dehydropantoate. 5,10-Methylenetetrahydrofolate + 3-Methyl-2-oxobutanoic acid + H2O <=> Tetrahydrofolate + 2-Dehydropantoate (R01226, EC 2.1.2.11). Catalysed by 3-methyl-2-oxobutanoate hydroxymethyltransferase: panB (Q4V64_13895).
Step 3: 2-Dehydropantoate <=> (R)-Pantoate. (R)-Pantoate + NADP+ <=> 2-Dehydropantoate + NADPH + H+ (R02472, EC 1.1.1.169). Catalysed by 2-dehydropantoate 2-reductase: Q4V64_01390, Q4V64_14915, Q4V64_45995.
Step 4: New starting compound: L-Aspartate <=> beta-Alanine. L-Aspartate <=> beta-Alanine + CO2 (R00489, EC 4.1.1.11, 4.1.1.15). Catalysed by aspartate 1-decarboxylase: panD (Q4V64_05545); glutamate decarboxylase: Q4V64_29605.
Step 5: (R)-Pantoate + beta-Alanine <=> Pantothenate. ATP + (R)-Pantoate + beta-Alanine <=> AMP + Diphosphate + Pantothenate (R02473, EC 6.3.2.1). Catalysed by pantoate--beta-alanine ligase: panC (Q4V64_29750).

## Leucine biosynthesis, 2-oxoisovalerate => 2-oxoisocaproate (module M00432, complete in this genome)
Step 1: 3-Methyl-2-oxobutanoic acid + Acetyl-CoA <=> alpha-Isopropylmalate. alpha-Isopropylmalate + CoA <=> Acetyl-CoA + 3-Methyl-2-oxobutanoic acid + H2O (R01213, EC 2.3.3.13). Catalysed by 2-isopropylmalate synthase: Q4V64_00500, leuA (Q4V64_16290), cimA (Q4V64_37365).
Step 2: alpha-Isopropylmalate <=> (2R,3S)-3-Isopropylmalate. alpha-Isopropylmalate <=> 2-Isopropylmaleate + H2O (R03968, EC 4.2.1.33). Catalysed by 3-isopropylmalate/(R)-2-methylmalate dehydratase large subunit: leuC (Q4V64_37545); 3-isopropylmalate/(R)-2-methylmalate dehydratase small subunit: leuD (Q4V64_37550). Then: (2R,3S)-3-Isopropylmalate <=> 2-Isopropylmaleate + H2O (R04001, EC 4.2.1.33). Catalysed by 3-isopropylmalate/(R)-2-methylmalate dehydratase large subunit: leuC; 3-isopropylmalate/(R)-2-methylmalate dehydratase small subunit: leuD.
Step 3: (2R,3S)-3-Isopropylmalate => 4-Methyl-2-oxopentanoate. (2R,3S)-3-Isopropylmalate + NAD+ <=> (2S)-2-Isopropyl-3-oxosuccinate + NADH + H+ (R04426, EC 1.1.1.85). Catalysed by 3-isopropylmalate dehydrogenase: Q4V64_37350. Then: 4-Methyl-2-oxopentanoate + CO2 <=> (2S)-2-Isopropyl-3-oxosuccinate (R01652). Non-enzymatic.

## dTDP-L-Rha biosynthesis, Glc-1P => dTDP-L-Rha (module M00793, complete in this genome)
Step 1: D-Glucose 1-phosphate <=> dTDP-glucose. dTTP + D-Glucose 1-phosphate <=> Diphosphate + dTDP-glucose (R02328, EC 2.7.7.24). Catalysed by glucose-1-phosphate thymidylyltransferase: Q4V64_03120, Q4V64_16720.
Step 2: dTDP-glucose <=> dTDP-4-oxo-6-deoxy-D-glucose. dTDP-glucose <=> dTDP-4-oxo-6-deoxy-D-glucose + H2O (R06513, EC 4.2.1.46). Catalysed by dTDP-glucose 4,6-dehydratase: rfbB (Q4V64_03115), rfbB (Q4V64_16715), Q4V64_29000, Q4V64_41245.
Step 3: dTDP-4-oxo-6-deoxy-D-glucose <=> dTDP-4-dehydro-beta-L-rhamnose (R06514, EC 5.1.3.13). Catalysed by dTDP-4-dehydrorhamnose 3,5-epimerase: rfbC (Q4V64_05935), rfbC (Q4V64_16700).
Step 4: dTDP-4-dehydro-beta-L-rhamnose <=> dTDP-L-rhamnose. dTDP-L-rhamnose + NADP+ <=> dTDP-4-dehydro-beta-L-rhamnose + NADPH + H+ (R02777, EC 1.1.1.133). Catalysed by dTDP-4-dehydrorhamnose reductase: rfbD (Q4V64_03110), rfbD (Q4V64_16710), Q4V64_41960.

## C10-C20 isoprenoid biosynthesis, bacteria (module M00364, complete in this genome)
Step 1: Dimethylallyl diphosphate + Isopentenyl diphosphate <=> Geranyl diphosphate. Dimethylallyl diphosphate + Isopentenyl diphosphate <=> Diphosphate + Geranyl diphosphate (R01658, EC 2.5.1.1). Catalysed by geranylgeranyl diphosphate synthase, type I: Q4V64_35085, Q4V64_47115, Q4V64_53210; geranylgeranyl diphosphate synthase, type II: Q4V64_00180.
Step 2: Geranyl diphosphate + Isopentenyl diphosphate <=> trans,trans-Farnesyl diphosphate. Geranyl diphosphate + Isopentenyl diphosphate <=> Diphosphate + trans,trans-Farnesyl diphosphate (R02003, EC 2.5.1.10). Catalysed by geranylgeranyl diphosphate synthase, type I: Q4V64_35085, Q4V64_47115, Q4V64_53210; geranylgeranyl diphosphate synthase, type II: Q4V64_00180.
Step 3: trans,trans-Farnesyl diphosphate + Isopentenyl diphosphate <=> Geranylgeranyl diphosphate. trans,trans-Farnesyl diphosphate + Isopentenyl diphosphate <=> Diphosphate + Geranylgeranyl diphosphate (R02061, EC 2.5.1.29). Catalysed by geranylgeranyl diphosphate synthase, type I: Q4V64_35085, Q4V64_47115, Q4V64_53210; geranylgeranyl diphosphate synthase, type II: Q4V64_00180.

## Heme biosynthesis, plants and bacteria, glutamate => heme (module M00121, partly present)
Step 1: L-Glutamate <=> L-Glutamyl-tRNA(Glu). tRNA(Glu) + L-Glutamate + ATP <=> L-Glutamyl-tRNA(Glu) + Diphosphate + AMP (R05578, EC 6.1.1.17). Catalysed by glutamyl-tRNA synthetase: gltX (Q4V64_37495).
Step 2: L-Glutamyl-tRNA(Glu) <=> (S)-4-Amino-5-oxopentanoate. Reaction R04109 (Q4V64_30055), as in step 1 of module M00846.
Step 3: (S)-4-Amino-5-oxopentanoate <=> 5-Aminolevulinate. Reaction R02272 (Q4V64_05930, hemL), as in step 2 of module M00846.
Step 4: 5-Aminolevulinate <=> Porphobilinogen. Reaction R00036 (Q4V64_24660, Q4V64_28075, hemB), as in step 3 of module M00846.
Step 5: Porphobilinogen <=> Hydroxymethylbilane. Reaction R00084 (hemC), as in step 4 of module M00846.
Step 6: Hydroxymethylbilane <=> Uroporphyrinogen III. Reaction R03165 (Q4V64_19690, Q4V64_30065), as in step 5 of module M00846.
Step 7: Uroporphyrinogen III <=> Coproporphyrinogen III. Uroporphyrinogen III <=> Coproporphyrinogen III + 4 CO2 (R03197, EC 4.1.1.37). Catalysed by uroporphyrinogen decarboxylase: hemE (Q4V64_39875).
Step 8: Coproporphyrinogen III <=> Protoporphyrinogen IX. Reaction R03220 or R06895. No gene is listed for this step.
Step 9: Protoporphyrinogen IX <=> Protoporphyrin. Protoporphyrinogen IX + 3 Oxygen <=> Protoporphyrin + 3 Hydrogen peroxide (R03222, EC 1.3.3.4). Catalysed by protoporphyrinogen/coproporphyrinogen III oxidase: hemG (Q4V64_39945). Alternatively: Protoporphyrinogen IX + 3 Quinone <=> Protoporphyrin + 3 Hydroquinone (R09489, EC 1.3.5.3). Catalysed by menaquinone-dependent protoporphyrinogen oxidase: Q4V64_43185.
